BR_LR (itsamit/BovineGut): Carotenoid biosynthesis
Organism: an organism or community that the file does not name
4 reactions and 6 genes.
The model file names no subsystems; reactions are grouped by the subsystem or pathway that their identifiers have in BiGG, VMH, KEGG or MetaCyc, so a group may be only a fragment of its pathway.

reaction | equation | compartment | EC | gene rule | PMID
violaxanthin-neoxanthin isomerase (epoxide-opening) | Violaxanthin <=> Neoxanthin | c0br | 5.3.99.9 | fig|6666666.1104739.peg.888 | -
violaxanthin neoxanthin isomerase epoxide opening | 9'-cis-Neoxanthin <=> 9-cis-Violaxanthin | c0br | 5.3.99.9 | fig|6666666.1104739.peg.888 | -
violaxanthin-neoxanthin isomerase (epoxide-opening) | Violaxanthin <=> Neoxanthin | c0lr | 5.3.99.9 | fig|6666666.1104740.peg.1552 or fig|6666666.1104740.peg.794 or fig|6666666.1104740.peg.1808 or fig|6666666.1104740.peg.1416 or fig|6666666.1104740.peg.498 | -
violaxanthin neoxanthin isomerase epoxide opening | 9'-cis-Neoxanthin <=> 9-cis-Violaxanthin | c0lr | 5.3.99.9 | fig|6666666.1104740.peg.1808 or fig|6666666.1104740.peg.794 or fig|6666666.1104740.peg.498 or fig|6666666.1104740.peg.1416 or fig|6666666.1104740.peg.1552 | -

Genes: fig|6666666.1104739.peg.888, fig|6666666.1104740.peg.1552, fig|6666666.1104740.peg.794, fig|6666666.1104740.peg.1808, fig|6666666.1104740.peg.1416, fig|6666666.1104740.peg.498